Sulfur relay system - Streptococcus pyogenes Manfredo (serotype M5)
KEGG pathway spf04122
Organism: Streptococcus pyogenes Manfredo (serotype M5) (Prokaryotes > Bacteria > Bacilli > Streptococcus)
The steps and any description are KEGG's general ones. This genome's genes are matched to them by orthology.
Class: Genetic Information Processing > Folding, sorting and degradation

Interactions and regulation (reference wiring, genes placed by orthology)
* SpyM51177 [iscS]/SpyM50944 [iscS] activates thiI.

Genes
* SpyM51177: putative cysteine desulfhydrase [K04487; EC 2.8.1.7]
* SpyM50944: putative cysteine desulfurase [K04487; EC 2.8.1.7]
* SpyM51812: putative tRNA (5-methylaminomethyl-2-thiouridylate)-methyltransferase [K00566; EC 2.8.1.13]
* thiI (SpyM51176): putative thiamine biosynthesis protein [K03151; EC 2.8.1.4]
